gimme_rna_output (diCenzo-GC/Tn-Core): Cysteine and methionine metabolism
Organism: an organism or community that the file does not name
11 reactions and 12 genes.
The model file names no subsystems; reactions are grouped by the subsystem or pathway that their identifiers have in BiGG, VMH, KEGG or MetaCyc, so a group may be only a fragment of its pathway.

- L-Homoserine + Succinyl-CoA => CoA + O-Succinyl-L-homoserine in the cytosol. Succinyl-CoA:L-homoserine O-succinyltransferase (EC 2.3.1.46), encoded by smc03797. PROTEIN_ASSOCIATION:metA;KEGG_RID:R01777;PROTEIN_CLASS:2.3.1.46
- H2O + O-Succinyl-L-homoserine => H+ + Succinate + NH3 + 2-Oxobutyrate in the cytosol. O-Succinyl-L-homoserine succinate-lyase (adding cysteine) (EC 2.5.1.48, 4.3.1.-), encoded by smc02595 or smc01976 or smc01666. PROTEIN_ASSOCIATION:(metB or smc01976 or mdeA);KEGG_RID:R00999;PROTEIN_CLASS:2.5.1.48
- H2S + O-Succinyl-L-homoserine => H+ + Homocysteine + Succinate in the cytosol. O-Succinyl-L-homoserine succinate-lyase (adding cysteine) (EC 2.5.1.-, 2.5.1.48), encoded by smc02217 or smc01809. PROTEIN_ASSOCIATION:(metZ or smc01809);KEGG_RID:R01288;PROTEIN_CLASS:2.5.1.48
- Homocysteine + 5-Methyltetrahydrofolate <=> L-Methionine + Tetrahydrofolate in the cytosol. 5-Methyltetrahydrofolate:L-homocysteine S-methyltransferase (EC 2.1.1.13), encoded by smc03112. PROTEIN_ASSOCIATION:metH;KEGG_RID:R00946;PROTEIN_CLASS:2.1.1.14
- ATP + H2O + L-Methionine => PPi + Phosphate + S-Adenosyl-L-methionine in the cytosol. ATP:L-methione S-adenosyltransferase (EC 2.5.1.6), encoded by smc01109. PROTEIN_ASSOCIATION:metK;KEGG_RID:R00177;PROTEIN_CLASS:2.5.1.6
- H2O + S-Adenosyl-homocysteine <=> Homocysteine + Adenosine in the cytosol. S-Adenosyl-L-homocysteine hydrolase (EC 3.3.1.1), encoded by smc02755. PROTEIN_ASSOCIATION:ahcY;KEGG_RID:R00192;PROTEIN_CLASS:3.3.1.1
- Acetyl-CoA + L-Serine => CoA + O-Acetyl-L-serine in the cytosol. serine O-acetyltransferase (EC 2.3.1.30), encoded by smc02113. PROTEIN_ASSOCIATION:cysE;KEGG_RID:R00586;PROTEIN_CLASS:2.3.1.30
- H2S + O-Acetyl-L-serine => H+ + Acetate + L-Cysteine in the cytosol. O3-Acetyl-L-serine acetate-lyase (adding hydrogen sulfide) (EC 2.5.1.47, 2.5.1.65), encoded by smc00421. PROTEIN_ASSOCIATION:cysK1;KEGG_RID:R00897;PROTEIN_CLASS:2.5.1.47
- O-Acetyl-L-homoserine + L-Cysteine <=> Acetate + Cystathionine in the cytosol. O-Acetyl-L-homoserine succinate-lyase (adding cysteine) (EC 2.5.1.48), encoded by smc02595 or smc01976 or smc01666. PROTEIN_ASSOCIATION:(metB or smc01976 or mdeA);KEGG_RID:R03217;PROTEIN_CLASS:4.2.99.9
- H2O + L-Cysteine => H2S + Pyruvate + NH3 in the cytosol. L-Cysteine L-homocysteine-lyase (deaminating) (EC 4.1.99.1, 4.4.1.1, 4.4.1.28), encoded by smc02117. PROTEIN_ASSOCIATION:metC;KEGG_RID:R00782;PROTEIN_CLASS:4.1.99.1 Closed in the default model.
- O-Acetyl-L-homoserine + H2S => H+ + Acetate + Homocysteine in the cytosol. O-Acetyl-L-homoserine acetate-lyase (adding methanethiol) (EC 2.5.1.49, 4.2.99.10), encoded by smc02217 or smc01809. PROTEIN_ASSOCIATION:(metZ or smc01809);KEGG_RID:R01287;PROTEIN_CLASS:4.2.99.10

Genes: smc02595, smc01976, smc01666, smc02217, smc01809, smc00421, smc03112, smc03797, smc02113, smc02117, smc01109, smc02755